Exchange and demand reactions in an organism or community that the file does not name
Subsystem of BC05_53 (blhansen/GEM_method_review), a genome-scale metabolic model of an organism or community that the file does not name. It holds 83 reactions.

Boundary reactions, nucleus, leaves the system: 4-oxo-retinoic acid.

Boundary reactions, cytoplasm, both ways: 5(S)-HPETE(1-).

Boundary reactions, cytoplasm, leaves the system: L-cystine.

Boundary reactions, extracellular space, both ways: 1-O-all-trans-retinoyl-beta-glucuronic acid; acetylcholine; all-cis-docosa-7,10,13,16-tetraenoic acid; 1-alkyl-sn-glycero-3-phosphocholine; beta-alanine; arachidate; arachidonate; ATP(4-); mono(glucosyluronic acid)bilirubin(2-); bilirubin(2-); beta-carotene; (7Z,10Z,13Z,16Z,19Z)-docosapentaenoic acid; (4Z,7Z,10Z,13Z,16Z,19Z)-docosahexaenoate; diglyceride; (4Z,7Z,10Z,13Z,16Z)-docosa-4,7,10,13,16-pentaenoic acid; Digalactosylceramidesulfate; icosatetraenoic acid; D-glucopyranose; L-gamma-glutamyl-L-alanine; glycerate; palmitoleate; leukotriene C4(2-); leukotriene D4; leukotriene E4(1-); monoglyceride; (15Z)-tetracosenoate; superoxide; 2-acetyl-1-alkyl-sn-glycero-3-phosphocholine; phosphatidylcholine; phosphatidylethanolamine; phosphatidyl-L-serine(1-); all-trans-retinoate; fatty acid anion; sphinganine 1-phosphate(1-); sphingosine 1-phosphate(1-); all-cis-octadeca-6,9,12,15-tetraenoic acid; triglyceride; all-cis-5,8,11,14,17-icosapentaenoate; UTP(4-); 16-hydroxypalmitate; 7,8-dihydroneopterin 3'-triphosphate(4-); FAD; hydrosulfide; 7,8-dihydroneopterin; uroporphyrinogen I(8-); coproporphyrinogen I(4-); glycolithocholate; 3-hydroxyhexadecanoylcarnitine; 3-hydroxyoctadecanoyl carnitine; 3-hydroxy trans5,8tetradecadienoyl carnitine; O-butanoylcarnitine; tiglyl carnitine; glutaryl carnitine; O-hexanoylcarnitine; isovaleryl carnitine; glycylglycine; sorbitol; S-sulfo-L-cysteine; FMN(3-); 4-methyl-2-oxopentanoate; 5-oxoprolinate; 5-amino-1-(5-phospho-D-ribosyl)imidazole-4-carboxamide(2-); cis-aconitate(3-); 3''-hydroxy-lovastatin acid form; 3'-hydroxy-simvastatin-acid form; 4-hydroxy-atorvastatin-acid / para-hydroxy-atorvastatin acid; 4-hydroxy-atorvastatin-lactone / para-hydroxy-atorvastatin lactone; 6'-beta-carboxy-simvastatin-acid form; 6'-beta-hydroxy-lovastatin lactone form; 6'-beta-hydroxy-methyl-simvastatin-acid form; 6'-beta-hydroxy simvastatin acid; 6'-exomethylene-lovastatin-acid form; 6'-exomethylene-lovastatin lactone form; 31-O-Desmethyl,19-Hydroxy,37, 39-Epoxy-tacrolimus; 3'-hydroxy-iso-delta-4',5'-hydroxy acid form of lovastatin; lovastatin lactone form; pitavastatin-lactone; pitavastatin-M3; simvastatin lactone form; Tacrolimus.